Lactobacillus plantarum WHE 92 (Tjmoutinho/Lactobacillus): superpathway of chorismate metabolism
Organism: Lactiplantibacillus plantarum WHE 92
3 reactions and 4 genes.
The model file names no subsystems; reactions are grouped by the subsystem or pathway that their identifiers have in BiGG, VMH, KEGG or MetaCyc, so a group may be only a fragment of its pathway.

- H2O + GTP => Formate + H+ + 7,8-Dihydroneopterin 3'-triphosphate in the cytosol. GTP 7,8-8,9-dihydrolase (EC 3.5.4.16), encoded by (1390373_._4_._peg_._205 or 1390373_._4_._peg_._206) or (1390373_._4_._peg_._3045 or 1390373_._4_._peg_._3046).
- 1-4-Dihydroxy-2-naphthoate + Farnesylfarnesylgeraniol => CO2 + PPi + 2-Demethylmenaquinol 8 in the cytosol. 1,4-dihydroxy-2-naphthoate octaprenyltransferase (EC 2.5.1.74), no gene assigned.
- S-Adenosyl-L-methionine + 2-Demethylmenaquinol 8 => S-Adenosyl-homocysteine + H+ + Menaquinol 8 in the cytosol. S-adenosylmethione:2-demthylmenaquinole methyltransferase (menaquinone 8) (EC 2.1.1.163), no gene assigned.